Peptidoglycan biosynthesis - Geobacillus sp. 12AMOR1
KEGG pathway gea00550
Organism: Geobacillus sp. 12AMOR1 (Prokaryotes > Bacteria > Bacilli > Geobacillus)
The steps and any description are KEGG's general ones. This genome's genes are matched to them by orthology.
Class: Metabolism > Glycan biosynthesis and metabolism

Reactions
* UDP-N-acetyl-alpha-D-glucosamine => UDP-N-acetyl-3-(1-carboxyvinyl)-D-glucosamine. Phosphoenolpyruvate + UDP-N-acetyl-alpha-D-glucosamine <=> UDP-N-acetyl-3-(1-carboxyvinyl)-D-glucosamine + Orthophosphate (R00660, EC 2.5.1.7). Catalysed by UDP-N-acetylglucosamine 1-carboxyvinyltransferase: murAA (GARCT_03338), murAB (GARCT_03368).
* UDP-N-acetyl-3-(1-carboxyvinyl)-D-glucosamine => UDP-N-acetylmuramate. UDP-N-acetylmuramate + NAD+ <=> UDP-N-acetyl-3-(1-carboxyvinyl)-D-glucosamine + NADH + H+ (R03191, EC 1.3.1.98). Catalysed by UDP-N-acetylmuramate dehydrogenase: murB (GARCT_00934).
* UDP-N-acetylmuramate => UDP-N-acetylmuramoyl-L-alanine. ATP + UDP-N-acetylmuramate + L-Alanine <=> ADP + Orthophosphate + UDP-N-acetylmuramoyl-L-alanine (R03193, EC 6.3.2.8). Catalysed by UDP-N-acetylmuramate--alanine ligase: murC (GARCT_02845).
* UDP-N-acetylmuramoyl-L-alanine => UDP-N-acetylmuramoyl-L-alanyl-D-glutamate. ATP + UDP-N-acetylmuramoyl-L-alanine + D-Glutamate <=> ADP + Orthophosphate + UDP-N-acetylmuramoyl-L-alanyl-D-glutamate (R02783, EC 6.3.2.9). Catalysed by UDP-N-acetylmuramoylalanine--D-glutamate ligase: murD (GARCT_01138).
* UDP-N-acetylmuramoyl-L-alanyl-gamma-D-glutamyl-L-lysine + D-Alanyl-D-alanine => UDPMurNAc(oyl-L-Ala-D-gamma-Glu-L-Lys-D-Ala-D-Ala). ATP + UDP-N-acetylmuramoyl-L-alanyl-gamma-D-glutamyl-L-lysine + D-Alanyl-D-alanine <=> ADP + Orthophosphate + UDPMurNAc(oyl-L-Ala-D-gamma-Glu-L-Lys-D-Ala-D-Ala) (R04573, EC 6.3.2.10). Catalysed by UDP-N-acetylmuramoyl-tripeptide--D-alanyl-D-alanine ligase: murF (GARCT_00255).
* UDPMurNAc(oyl-L-Ala-D-gamma-Glu-L-Lys-D-Ala-D-Ala) + di-trans,poly-cis-Undecaprenyl phosphate => MurAc(oyl-L-Ala-D-gamma-Glu-L-Lys-D-Ala-D-Ala)-diphospho-undecaprenol. UDPMurNAc(oyl-L-Ala-D-gamma-Glu-L-Lys-D-Ala-D-Ala) + di-trans,poly-cis-Undecaprenyl phosphate <=> UMP + MurAc(oyl-L-Ala-D-gamma-Glu-L-Lys-D-Ala-D-Ala)-diphospho-undecaprenol (R05629, EC 2.7.8.13). Catalysed by phospho-N-acetylmuramoyl-pentapeptide-transferase: mraY (GARCT_01137).
* MurAc(oyl-L-Ala-D-gamma-Glu-L-Lys-D-Ala-D-Ala)-diphospho-undecaprenol => Undecaprenyl-diphospho-N-acetylmuramoyl-(N-acetylglucosamine)-L-alanyl-gamma-D-glutamyl-L-lysyl-D-alanyl-D-alanine. MurAc(oyl-L-Ala-D-gamma-Glu-L-Lys-D-Ala-D-Ala)-diphospho-undecaprenol + UDP-N-acetyl-alpha-D-glucosamine <=> Undecaprenyl-diphospho-N-acetylmuramoyl-(N-acetylglucosamine)-L-alanyl-gamma-D-glutamyl-L-lysyl-D-alanyl-D-alanine + UDP (R05662, EC 2.4.1.227). Catalysed by UDP-N-acetylglucosamine--N-acetylmuramyl-(pentapeptide) pyrophosphoryl-undecaprenol N-acetylglucosamine transferase: murG (GARCT_00250).
* UDP-N-acetylmuramoyl-L-alanyl-D-glutamate => UDP-N-acetylmuramoyl-L-alanyl-gamma-D-glutamyl-meso-2,6-diaminopimelate. ATP + UDP-N-acetylmuramoyl-L-alanyl-D-glutamate + meso-2,6-Diaminoheptanedioate <=> ADP + Orthophosphate + UDP-N-acetylmuramoyl-L-alanyl-gamma-D-glutamyl-meso-2,6-diaminopimelate (R02788, EC 6.3.2.13). Catalysed by UDP-N-acetylmuramoyl-L-alanyl-D-glutamate--2,6-diaminopimelate ligase: murE (GARCT_01135).
* UDP-N-acetylmuramoyl-L-alanyl-gamma-D-glutamyl-meso-2,6-diaminopimelate + D-Alanyl-D-alanine => UDP-N-acetylmuramoyl-L-alanyl-D-glutamyl-6-carboxy-L-lysyl-D-alanyl-D-alanine. ATP + UDP-N-acetylmuramoyl-L-alanyl-gamma-D-glutamyl-meso-2,6-diaminopimelate + D-Alanyl-D-alanine <=> ADP + Orthophosphate + UDP-N-acetylmuramoyl-L-alanyl-D-glutamyl-6-carboxy-L-lysyl-D-alanyl-D-alanine (R04617, EC 6.3.2.10). Catalysed by UDP-N-acetylmuramoyl-tripeptide--D-alanyl-D-alanine ligase: murF.
* UDP-N-acetylmuramoyl-L-alanyl-D-glutamyl-6-carboxy-L-lysyl-D-alanyl-D-alanine + di-trans,poly-cis-Undecaprenyl phosphate => Undecaprenyl-diphospho-N-acetylmuramoyl-L-alanyl-D-glutamyl-meso-2,6-diaminopimeloyl-D-alanyl-D-alanine. UDP-N-acetylmuramoyl-L-alanyl-D-glutamyl-6-carboxy-L-lysyl-D-alanyl-D-alanine + di-trans,poly-cis-Undecaprenyl phosphate <=> UMP + Undecaprenyl-diphospho-N-acetylmuramoyl-L-alanyl-D-glutamyl-meso-2,6-diaminopimeloyl-D-alanyl-D-alanine (R05630, EC 2.7.8.13). Catalysed by phospho-N-acetylmuramoyl-pentapeptide-transferase: mraY.
* Undecaprenyl-diphospho-N-acetylmuramoyl-L-alanyl-D-glutamyl-meso-2,6-diaminopimeloyl-D-alanyl-D-alanine => Undecaprenyl-diphospho-N-acetylmuramoyl-(N-acetylglucosamine)-L-alanyl-D-glutamyl-meso-2,6-diaminopimeloyl-D-alanyl-D-alanine. Undecaprenyl-diphospho-N-acetylmuramoyl-L-alanyl-D-glutamyl-meso-2,6-diaminopimeloyl-D-alanyl-D-alanine + UDP-N-acetyl-alpha-D-glucosamine <=> Undecaprenyl-diphospho-N-acetylmuramoyl-(N-acetylglucosamine)-L-alanyl-D-glutamyl-meso-2,6-diaminopimeloyl-D-alanyl-D-alanine + UDP (R05032, EC 2.4.1.227). Catalysed by UDP-N-acetylglucosamine--N-acetylmuramyl-(pentapeptide) pyrophosphoryl-undecaprenol N-acetylglucosamine transferase: murG.
* UDP-N-acetyl-3-(1-carboxyvinyl)-D-glucosamine => UDP-N-acetylmuramate. UDP-N-acetylmuramate + NADP+ <=> UDP-N-acetyl-3-(1-carboxyvinyl)-D-glucosamine + NADPH + H+ (R03192, EC 1.3.1.98). Catalysed by UDP-N-acetylmuramate dehydrogenase: murB.
* D-Alanine <=> D-Alanyl-D-alanine. ATP + 2 D-Alanine <=> ADP + Orthophosphate + D-Alanyl-D-alanine (R01150, EC 6.3.2.4). Catalysed by D-alanine-D-alanine ligase: ddl (GARCT_00254).
* di-trans,poly-cis-Undecaprenol => di-trans,poly-cis-Undecaprenyl phosphate. ATP + di-trans,poly-cis-Undecaprenol <=> ADP + di-trans,poly-cis-Undecaprenyl phosphate (R05626, EC 2.7.1.66). Catalysed by undecaprenol kinase: dgkA (GARCT_02472).
* trans,trans-Farnesyl diphosphate => di-trans,poly-cis-Undecaprenyl diphosphate. trans,trans-Farnesyl diphosphate + 8 Isopentenyl diphosphate <=> di-trans,poly-cis-Undecaprenyl diphosphate + 8 Diphosphate (R06447, EC 2.5.1.31). Catalysed by undecaprenyl diphosphate synthase: uppS (GARCT_01261).
* di-trans,poly-cis-Undecaprenyl diphosphate => di-trans,poly-cis-Undecaprenyl phosphate. di-trans,poly-cis-Undecaprenyl diphosphate + H2O <=> di-trans,poly-cis-Undecaprenyl phosphate + Orthophosphate (R05627, EC 3.6.1.27). Catalysed by undecaprenyl-diphosphatase: uppP (GARCT_00249).

Other genes on the map
* ponA (GARCT_02145): Penicillin-binding protein 1A/1B [K05366; EC 2.4.99.28, 3.4.16.4]
* pbpG_2 (GARCT_03389): Penicillin-binding protein 2D [K21464; EC 2.4.99.28, 3.4.16.4]
* ftsW_1 (GARCT_01098): Lipid II flippase FtsW [K03588; EC 2.4.99.28]
* ftsW_2 (GARCT_01139): Lipid II flippase FtsW [K03588; EC 2.4.99.28]
* rodA (GARCT_00806): Rod shape-determining protein RodA [K05837; EC 2.4.99.28]
* pbpB (GARCT_01133): Penicillin-binding protein 2B [K08724]
* spoVD (GARCT_01134): Stage V sporulation protein [K08384]
* (sporulation-specific: penicillin-binding protein)
* pbpH (GARCT_02439): Penicillin-binding protein H [K21465]
* dacA (GARCT_00015): D-alanyl-D-alanine carboxypeptidase DacA precursor [K07258; EC 3.4.16.4]
* dacB (GARCT_02260): D-alanyl-D-alanine carboxypeptidase DacB precursor [K07258; EC 3.4.16.4]
* dacF (GARCT_02287): D-alanyl-D-alanine carboxypeptidase DacF precursor [K07258; EC 3.4.16.4]
* vanYB (GARCT_01588): D-alanyl-D-alanine carboxypeptidase [K07260; EC 3.4.17.14]
